E_rectale_ATCC33656 (cumbof/muODE): (R)-cysteate degradation
Organism: an organism or community that the file does not name
7 reactions and 3 genes.

- 2-Oxoglutarate + L-Aspartate <-> L-Glutamate + Oxaloacetate in the cytosol. L-Aspartate:2-oxoglutarate aminotransferase (EC 2.6.1.1, 2.6.1.57, 2.6.1.27), encoded by NC_012781_1_2262 or NC_012781_1_2662 or NC_012781_1_481.
- 2-Oxoglutarate + L-Phenylalanine <-> L-Glutamate + Phenylpyruvate in the cytosol. L-Phenylalanine:2-oxoglutarate aminotransferase (EC 2.6.1.1, 2.6.1.57, 2.6.1.27), encoded by NC_012781_1_2262 or NC_012781_1_2662 or NC_012781_1_481.
- 2-Oxoglutarate + L-Tyrosine <-> L-Glutamate + p-hydroxyphenylpyruvate in the cytosol. L-Tyrosine:2-oxoglutarate aminotransferase (EC 2.6.1.1, 2.6.1.57, 2.6.1.27), encoded by NC_012781_1_2262 or NC_012781_1_2662 or NC_012781_1_481.
- 2-Oxoglutarate + L-Cysteine <-> L-Glutamate + Mercaptopyruvate in the cytosol. L-Cysteine:2-oxoglutarate aminotransferase (EC 2.6.1.1, 2.6.1.57, 2.6.1.27), encoded by NC_012781_1_2262 or NC_012781_1_2662 or NC_012781_1_481.
- 2-Oxoglutarate + L-Cysteate <-> L-Glutamate + 3-Sulfopyruvate in the cytosol. L-Cysteate:2-oxoglutarate aminotransferase (EC 2.6.1.1, 2.6.1.57, 2.6.1.27), encoded by NC_012781_1_2262 or NC_012781_1_2662 or NC_012781_1_481.
- 2-Oxoglutarate + 3-Sulfinoalanine <-> L-Glutamate + 3-Sulfinopyruvate in the cytosol. 3-Sulfino-L-alanine:2-oxoglutarate aminotransferase (EC 2.6.1.1, 2.6.1.57, 2.6.1.27), encoded by NC_012781_1_2262 or NC_012781_1_2662 or NC_012781_1_481.
- 2-Oxoglutarate + (2S,4R)-2-amino-4-hydroxypentanedioate <-> L-Glutamate + (2R)-2-hydroxy-4-oxopentanedioate in the cytosol. L-erythro-4-Hydroxyglutamate:2-oxoglutarate aminotransferase (EC 2.6.1.1, 2.6.1.57, 2.6.1.27), encoded by NC_012781_1_2262 or NC_012781_1_2662 or NC_012781_1_481.